One subsystem of GCF_009876425.1 (pascalaldo/bigg_models_data), a genome-scale metabolic model of an organism or community that the file does not name: 3 reactions and 5 genes.
The model file names no subsystems; reactions are grouped by the subsystem or pathway that their identifiers have in BiGG, VMH, KEGG or MetaCyc, so a group may be only a fragment of its pathway.

1. Deamino-NAD+ nucleotidohydrolase, EC 3.6.1.22, 3.6.1.9
   Deamino-NAD+ + H2O => AMP + 2 H+ + Nicotinate D-ribonucleotide  (cytosol)
   Genes: CLOINNGCF_009876425_00030

2. Nicotinate-mononucleotide adenylyltransferase, EC 6.3.5.1
   ATP + Deamino-NAD+ + L-Glutamine + H2O => AMP + L-Glutamate + H+ + Nicotinamide adenine dinucleotide + Diphosphate  (cytosol)
   Genes: CLOINNGCF_009876425_19445 or CLOINNGCF_009876425_19680

3. Purine nucleoside phosphorylase, EC 2.4.2.1
   Phosphate + N Ribosylnicotinamide <=> H+ + Nicotinamide + Alpha-D-Ribose 1-phosphate  (cytosol)
   Genes: CLOINNGCF_009876425_03055 or CLOINNGCF_009876425_03550

Subsystem: NAD Metabolism